# Metabolic pathways - Stenotrophomonas acidaminiphila (part 2 of 8)
KEGG pathway sacz01100
Organism: Stenotrophomonas acidaminiphila (Prokaryotes > Bacteria > other Gammaproteobacteria > Stenotrophomonas)
Projected from a reference pathway through KEGG orthologs, so not all of it need apply to this organism.

Pentose phosphate pathway (Pentose phosphate cycle) (module M00004, complete in this genome):
Step 1: beta-D-Glucose 6-phosphate <=> D-Glucono-1,5-lactone 6-phosphate. beta-D-Glucose 6-phosphate + NADP+ <=> D-Glucono-1,5-lactone 6-phosphate + NADPH + H+ (R02736, EC 1.1.1.363, 1.1.1.49). Catalysed by glucose-6-phosphate 1-dehydrogenase: zwf (AOT14_16500). Alternatively: beta-D-Glucose 6-phosphate + NAD+ <=> D-Glucono-1,5-lactone 6-phosphate + NADH + H+ (R10907, EC 1.1.1.363). Catalysed by glucose-6-phosphate 1-dehydrogenase: zwf.
Step 2: D-Glucono-1,5-lactone 6-phosphate <=> 6-Phospho-D-gluconate. D-Glucono-1,5-lactone 6-phosphate + H2O <=> 6-Phospho-D-gluconate (R02035, EC 3.1.1.31). Catalysed by 6-phosphogluconolactonase: pgl (AOT14_16480).
Step 3: 6-Phospho-D-gluconate <=> D-Ribulose 5-phosphate. 6-Phospho-D-gluconate + NADP+ <=> D-Ribulose 5-phosphate + CO2 + NADPH + H+ (R01528, EC 1.1.1.44). Catalysed by 6-phosphogluconate dehydrogenase: gndA (AOT14_07020). Alternatively: 6-Phospho-D-gluconate + NAD+ <=> D-Ribulose 5-phosphate + CO2 + NADH + H+ (R10221, EC 1.1.1.343). Catalysed by 6-phosphogluconate dehydrogenase: gndA.
Step 4: D-Ribulose 5-phosphate <=> D-Xylulose 5-phosphate (R01529, EC 5.1.3.1). Catalysed by ribulose-phosphate 3-epimerase: rpe (AOT14_32630).
Step 5: From the product of step 3: D-Ribulose 5-phosphate <=> D-Ribose 5-phosphate. D-Ribose 5-phosphate <=> D-Ribulose 5-phosphate (R01056, EC 5.3.1.6). Catalysed by ribose 5-phosphate isomerase A: rpiA (AOT14_28530); ribose 5-phosphate isomerase B: AOT14_00350.
Step 6: D-Ribose 5-phosphate + D-Xylulose 5-phosphate <=> Sedoheptulose 7-phosphate + D-Glyceraldehyde 3-phosphate. Sedoheptulose 7-phosphate + D-Glyceraldehyde 3-phosphate <=> D-Ribose 5-phosphate + D-Xylulose 5-phosphate (R01641, EC 2.2.1.1). Catalysed by transketolase: tktA (AOT14_28130).
Step 7: Sedoheptulose 7-phosphate + D-Glyceraldehyde 3-phosphate <=> D-Erythrose 4-phosphate + D-Fructose 6-phosphate (R08575, EC 2.2.1.2). Catalysed by transaldolase: talB_1 (AOT14_23500), talB_2 (AOT14_29270).
Step 8: D-Erythrose 4-phosphate + D-Xylulose 5-phosphate <=> D-Fructose 6-phosphate + D-Glyceraldehyde 3-phosphate. D-Fructose 6-phosphate + D-Glyceraldehyde 3-phosphate <=> D-Erythrose 4-phosphate + D-Xylulose 5-phosphate (R01067, EC 2.2.1.1). Catalysed by transketolase: tktA.
Step 9: D-Fructose 6-phosphate <=> alpha-D-Glucose 6-phosphate. alpha-D-Glucose 6-phosphate <=> D-Fructose 6-phosphate (R13199, EC 5.3.1.9). Catalysed by glucose-6-phosphate isomerase: pgi (AOT14_22410).
Step 10: alpha-D-Glucose 6-phosphate <=> beta-D-Glucose 6-phosphate (R02739, EC 5.1.3.15, 5.3.1.9). Catalysed by glucose-6-phosphate 1-epimerase: AOT14_00440; glucose-6-phosphate isomerase: pgi.

Valine/isoleucine biosynthesis, pyruvate => valine / 2-oxobutanoate => isoleucine (module M00019, complete in this genome):
Step 1: Pyruvate <=> (S)-2-Acetolactate. (S)-2-Acetolactate + CO2 <=> 2 Pyruvate (R00226, EC 2.2.1.6). Catalysed by acetolactate synthase I/II/III large subunit: ilvG (AOT14_29060); acetolactate synthase II small subunit: AOT14_29070.
Step 2: (S)-2-Acetolactate <=> 3-Hydroxy-3-methyl-2-oxobutanoic acid (R05071, EC 1.1.1.86). Catalysed by ketol-acid reductoisomerase: AOT14_29050.
Step 3: 3-Hydroxy-3-methyl-2-oxobutanoic acid => (R)-2,3-Dihydroxy-3-methylbutanoate. (R)-2,3-Dihydroxy-3-methylbutanoate + NADP+ <=> 3-Hydroxy-3-methyl-2-oxobutanoic acid + NADPH + H+ (R04440, EC 1.1.1.86). Catalysed by ketol-acid reductoisomerase: AOT14_29050.
* Alternative to steps 2-3: (S)-2-Acetolactate => (R)-2,3-Dihydroxy-3-methylbutanoate. (R)-2,3-Dihydroxy-3-methylbutanoate + NADP+ <=> (S)-2-Acetolactate + NADPH + H+ (R04439, EC 1.1.1.86). Catalysed by ketol-acid reductoisomerase: AOT14_29050.
Step 4: (R)-2,3-Dihydroxy-3-methylbutanoate <=> 3-Methyl-2-oxobutanoic acid. (R)-2,3-Dihydroxy-3-methylbutanoate <=> 3-Methyl-2-oxobutanoic acid + H2O (R04441, EC 4.2.1.9). Catalysed by dihydroxy-acid dehydratase: ilvD (AOT14_04440).
Step 5: 3-Methyl-2-oxobutanoic acid <=> L-Valine. L-Valine + 2-Oxoglutarate <=> 3-Methyl-2-oxobutanoic acid + L-Glutamate (R01214, EC 2.6.1.42). Catalysed by branched-chain amino acid aminotransferase: ilvE (AOT14_08120).
Step 6: New starting compound: 2-Oxobutanoate <=> (S)-2-Aceto-2-hydroxybutanoate. Pyruvate + 2-Oxobutanoate <=> (S)-2-Aceto-2-hydroxybutanoate + CO2 (R08648, EC 2.2.1.6). Catalysed by acetolactate synthase I/II/III large subunit: ilvG; acetolactate synthase II small subunit: AOT14_29070.
Step 7: (S)-2-Aceto-2-hydroxybutanoate <=> (R)-3-Hydroxy-3-methyl-2-oxopentanoate (R05069, EC 1.1.1.86). Catalysed by ketol-acid reductoisomerase: AOT14_29050.
Step 8: (R)-3-Hydroxy-3-methyl-2-oxopentanoate => (R)-2,3-Dihydroxy-3-methylpentanoate. (R)-2,3-Dihydroxy-3-methylpentanoate + NADP+ <=> (R)-3-Hydroxy-3-methyl-2-oxopentanoate + NADPH + H+ (R05068, EC 1.1.1.86). Catalysed by ketol-acid reductoisomerase: AOT14_29050.
Step 9: (R)-2,3-Dihydroxy-3-methylpentanoate <=> (S)-3-Methyl-2-oxopentanoic acid. (R)-2,3-Dihydroxy-3-methylpentanoate <=> (S)-3-Methyl-2-oxopentanoic acid + H2O (R05070, EC 4.2.1.9). Catalysed by dihydroxy-acid dehydratase: ilvD.
Step 10: (S)-3-Methyl-2-oxopentanoic acid <=> L-Isoleucine. L-Isoleucine + 2-Oxoglutarate <=> (S)-3-Methyl-2-oxopentanoic acid + L-Glutamate (R02199, EC 2.6.1.42). Catalysed by branched-chain amino acid aminotransferase: ilvE.

Heme biosynthesis, plants and bacteria, glutamate => heme (module M00121, complete in this genome):
Step 1: L-Glutamate <=> L-Glutamyl-tRNA(Glu). tRNA(Glu) + L-Glutamate + ATP <=> L-Glutamyl-tRNA(Glu) + Diphosphate + AMP (R05578, EC 6.1.1.17). Catalysed by glutamyl-tRNA synthetase: gltX (AOT14_25440).
Step 2: L-Glutamyl-tRNA(Glu) <=> (S)-4-Amino-5-oxopentanoate. L-Glutamyl-tRNA(Glu) + NADPH + H+ <=> (S)-4-Amino-5-oxopentanoate + tRNA(Glu) + NADP+ (R04109, EC 1.2.1.70). Catalysed by glutamyl-tRNA reductase: hemA (AOT14_08250).
Step 3: (S)-4-Amino-5-oxopentanoate <=> 5-Aminolevulinate. 5-Aminolevulinate <=> (S)-4-Amino-5-oxopentanoate (R02272, EC 5.4.3.8). Catalysed by glutamate-1-semialdehyde 2,1-aminomutase: hemL (AOT14_28620).
Step 4: 5-Aminolevulinate <=> Porphobilinogen. 2 5-Aminolevulinate <=> Porphobilinogen + 2 H2O (R00036, EC 4.2.1.24). Catalysed by porphobilinogen synthase: hemB (AOT14_35300).
Step 5: Porphobilinogen <=> Hydroxymethylbilane. 4 Porphobilinogen + H2O <=> Hydroxymethylbilane + 4 Ammonia (R00084, EC 2.5.1.61). Catalysed by hydroxymethylbilane synthase: hemC (AOT14_06500).
Step 6: Hydroxymethylbilane <=> Uroporphyrinogen III. Hydroxymethylbilane <=> Uroporphyrinogen III + H2O (R03165, EC 4.2.1.75). Catalysed by uroporphyrinogen-III synthase: hemD (AOT14_04170).
Step 7: Uroporphyrinogen III <=> Coproporphyrinogen III. Uroporphyrinogen III <=> Coproporphyrinogen III + 4 CO2 (R03197, EC 4.1.1.37). Catalysed by uroporphyrinogen decarboxylase: hemE (AOT14_26330).
Step 8: Coproporphyrinogen III <=> Protoporphyrinogen IX. Coproporphyrinogen III + Oxygen <=> Protoporphyrinogen IX + 2 CO2 + 2 H2O (R03220, EC 1.3.3.3). Catalysed by coproporphyrinogen III oxidase: hemF (AOT14_35900). Alternatively: Coproporphyrinogen III + 2 S-Adenosyl-L-methionine <=> Protoporphyrinogen IX + 2 CO2 + 2 L-Methionine + 2 5'-Deoxyadenosine (R06895, EC 1.3.98.3). Catalysed by oxygen-independent coproporphyrinogen III oxidase: hemN_1 (AOT14_14390), hemN_3 (AOT14_33530).
Step 9: Protoporphyrinogen IX <=> Protoporphyrin. Protoporphyrinogen IX + 3 Acceptor <=> Protoporphyrin + 3 Reduced acceptor (R12605, EC 1.3.99.-). Catalysed by protoporphyrinogen IX oxidase: AOT14_24970.
Step 10: Protoporphyrin <=> Heme. Protoporphyrin + Fe2+ <=> Heme + 2 H+ (R00310, EC 4.98.1.1). Catalysed by protoporphyrin/coproporphyrin ferrochelatase: hemH (AOT14_36780).

Histidine biosynthesis, PRPP => histidine (module M00026, complete in this genome):
Step 1: 5-Phospho-alpha-D-ribose 1-diphosphate <=> 1-(5-Phospho-D-ribosyl)-ATP. 1-(5-Phospho-D-ribosyl)-ATP + Diphosphate <=> ATP + 5-Phospho-alpha-D-ribose 1-diphosphate (R01071, EC 2.4.2.17). Catalysed by ATP phosphoribosyltransferase: hisG (AOT14_20840).
Step 2: 1-(5-Phospho-D-ribosyl)-ATP <=> Phosphoribosyl-AMP. 1-(5-Phospho-D-ribosyl)-ATP + H2O <=> Phosphoribosyl-AMP + Diphosphate (R04035, EC 3.6.1.31). Catalysed by phosphoribosyl-AMP cyclohydrolase / phosphoribosyl-ATP pyrophosphohydrolase: hisI (AOT14_20770).
Step 3: Phosphoribosyl-AMP <=> 5-(5-Phospho-D-ribosylaminoformimino)-1-(5-phosphoribosyl)-imidazole-4-carboxamide. Phosphoribosyl-AMP + H2O <=> 5-(5-Phospho-D-ribosylaminoformimino)-1-(5-phosphoribosyl)-imidazole-4-carboxamide (R04037, EC 3.5.4.19). Catalysed by phosphoribosyl-AMP cyclohydrolase / phosphoribosyl-ATP pyrophosphohydrolase: hisI.
Step 4: 5-(5-Phospho-D-ribosylaminoformimino)-1-(5-phosphoribosyl)-imidazole-4-carboxamide <=> N-(5'-Phospho-D-1'-ribulosylformimino)-5-amino-1-(5''-phospho-D-ribosyl)-4-imidazolecarboxamide (R04640, EC 5.3.1.16). Catalysed by phosphoribosylformimino-5-aminoimidazole carboxamide ribotide isomerase: hisA (AOT14_20790).
Step 5: N-(5'-Phospho-D-1'-ribulosylformimino)-5-amino-1-(5''-phospho-D-ribosyl)-4-imidazolecarboxamide <=> D-erythro-1-(Imidazol-4-yl)glycerol 3-phosphate. N-(5'-Phospho-D-1'-ribulosylformimino)-5-amino-1-(5''-phospho-D-ribosyl)-4-imidazolecarboxamide + L-Glutamine <=> D-erythro-1-(Imidazol-4-yl)glycerol 3-phosphate + 1-(5'-Phosphoribosyl)-5-amino-4-imidazolecarboxamide + L-Glutamate (R04558, EC 4.3.2.10). Catalysed by imidazole glycerol-phosphate synthase subunit HisF: hisF (AOT14_20780); imidazole glycerol-phosphate synthase subunit HisH: hisH (AOT14_20800).
Step 6: D-erythro-1-(Imidazol-4-yl)glycerol 3-phosphate <=> 3-(Imidazol-4-yl)-2-oxopropyl phosphate. D-erythro-1-(Imidazol-4-yl)glycerol 3-phosphate <=> 3-(Imidazol-4-yl)-2-oxopropyl phosphate + H2O (R03457, EC 4.2.1.19). Catalysed by imidazoleglycerol-phosphate dehydratase / histidinol-phosphatase: hisB (AOT14_20810).
Step 7: 3-(Imidazol-4-yl)-2-oxopropyl phosphate <=> L-Histidinol phosphate. L-Histidinol phosphate + 2-Oxoglutarate <=> 3-(Imidazol-4-yl)-2-oxopropyl phosphate + L-Glutamate (R03243, EC 2.6.1.9). Catalysed by histidinol-phosphate aminotransferase: hisC (AOT14_20820).
Step 8: L-Histidinol phosphate <=> L-Histidinol. L-Histidinol phosphate + H2O <=> L-Histidinol + Orthophosphate (R03013, EC 3.1.3.15). Catalysed by imidazoleglycerol-phosphate dehydratase / histidinol-phosphatase: hisB.
Step 9: L-Histidinol <=> L-Histidinal. L-Histidinol + NAD+ <=> L-Histidinal + NADH + H+ (R03012, EC 1.1.1.23). Catalysed by histidinol dehydrogenase: hisD (AOT14_20830).
Step 10: L-Histidinal <=> L-Histidine. L-Histidinal + H2O + NAD+ <=> L-Histidine + NADH + H+ (R01163, EC 1.1.1.23). Catalysed by histidinol dehydrogenase: hisD.

Glycolysis (Embden-Meyerhof pathway), glucose => pyruvate (module M00001, complete in this genome):
Step 1: alpha-D-Glucose <=> alpha-D-Glucose 6-phosphate. ATP + alpha-D-Glucose <=> ADP + alpha-D-Glucose 6-phosphate (R01786, EC 2.7.1.2). Catalysed by glucokinase: AOT14_07160, AOT14_07200, glk (AOT14_16490), AOT14_19100.
Step 2: alpha-D-Glucose 6-phosphate <=> D-Fructose 6-phosphate. Reaction R13199 (pgi), as in step 9 of module M00004.
Step 3: D-Fructose 6-phosphate <=> D-Fructose 1,6-bisphosphate. ATP + D-Fructose 6-phosphate <=> ADP + D-Fructose 1,6-bisphosphate (R00756, EC 2.7.1.11). Catalysed by ATP-dependent phosphofructokinase / diphosphate-dependent phosphofructokinase: pfk (AOT14_28750).
Step 4: D-Fructose 1,6-bisphosphate <=> Glycerone phosphate + D-Glyceraldehyde 3-phosphate (R01068, EC 4.1.2.13). Catalysed by fructose-bisphosphate aldolase, class I: alf1 (AOT14_27960).
Step 5: Glycerone phosphate <=> D-Glyceraldehyde 3-phosphate. D-Glyceraldehyde 3-phosphate <=> Glycerone phosphate (R01015, EC 5.3.1.1). Catalysed by triosephosphate isomerase (TIM): tpiA (AOT14_15020).
Step 6: D-Glyceraldehyde 3-phosphate <=> 3-Phospho-D-glyceroyl phosphate. D-Glyceraldehyde 3-phosphate + Orthophosphate + NAD+ <=> 3-Phospho-D-glyceroyl phosphate + NADH + H+ (R01061, EC 1.2.1.12). Catalysed by glyceraldehyde 3-phosphate dehydrogenase (phosphorylating): gap (AOT14_28030).
Step 7: 3-Phospho-D-glyceroyl phosphate <=> 3-Phospho-D-glycerate. ATP + 3-Phospho-D-glycerate <=> ADP + 3-Phospho-D-glyceroyl phosphate (R01512, EC 2.7.2.3). Catalysed by phosphoglycerate kinase: pgk (AOT14_27990).
Step 8: 3-Phospho-D-glycerate <=> 2-Phospho-D-glycerate. 2-Phospho-D-glycerate <=> 3-Phospho-D-glycerate (R01518, EC 5.4.2.11). Catalysed by 2,3-bisphosphoglycerate-dependent phosphoglycerate mutase: gpmA (AOT14_11830).
Step 9: 2-Phospho-D-glycerate <=> Phosphoenolpyruvate. 2-Phospho-D-glycerate <=> Phosphoenolpyruvate + H2O (R00658, EC 4.2.1.11). Catalysed by enolase 1/2/3: eno (AOT14_14590).
Step 10: Phosphoenolpyruvate <=> Pyruvate. ATP + Pyruvate <=> ADP + Phosphoenolpyruvate (R00200, EC 2.7.1.40). Catalysed by pyruvate kinase: pykA (AOT14_27970).

Lysine biosynthesis, succinyl-DAP pathway, aspartate => lysine (module M00016, complete in this genome):
Step 1: L-Aspartate <=> 4-Phospho-L-aspartate. ATP + L-Aspartate <=> ADP + 4-Phospho-L-aspartate (R00480, EC 2.7.2.4). Catalysed by bifunctional aspartokinase / homoserine dehydrogenase 1: thrA_1 (AOT14_20910); bifunctional diaminopimelate decarboxylase / aspartate kinase: AOT14_11440.
Step 2: 4-Phospho-L-aspartate <=> L-Aspartate 4-semialdehyde. L-Aspartate 4-semialdehyde + Orthophosphate + NADP+ <=> 4-Phospho-L-aspartate + NADPH + H+ (R02291, EC 1.2.1.11). Catalysed by aspartate-semialdehyde dehydrogenase: asd (AOT14_14860).
Step 3: L-Aspartate 4-semialdehyde <=> (2S,4S)-4-Hydroxy-2,3,4,5-tetrahydrodipicolinate. L-Aspartate 4-semialdehyde + Pyruvate <=> (2S,4S)-4-Hydroxy-2,3,4,5-tetrahydrodipicolinate + H2O (R10147, EC 4.3.3.7). Catalysed by 4-hydroxy-tetrahydrodipicolinate synthase: dapA_1 (AOT14_13650), dapA_2 (AOT14_22500).
Step 4: (2S,4S)-4-Hydroxy-2,3,4,5-tetrahydrodipicolinate <=> 2,3,4,5-Tetrahydrodipicolinate. 2,3,4,5-Tetrahydrodipicolinate + NAD+ + H2O <=> (2S,4S)-4-Hydroxy-2,3,4,5-tetrahydrodipicolinate + NADH + H+ (R04198, EC 1.17.1.8). Catalysed by 4-hydroxy-tetrahydrodipicolinate reductase: dapB (AOT14_20450). Alternatively: 2,3,4,5-Tetrahydrodipicolinate + NADP+ + H2O <=> (2S,4S)-4-Hydroxy-2,3,4,5-tetrahydrodipicolinate + NADPH + H+ (R04199, EC 1.17.1.8). Catalysed by 4-hydroxy-tetrahydrodipicolinate reductase: dapB.
Step 5: 2,3,4,5-Tetrahydrodipicolinate <=> N-Succinyl-2-L-amino-6-oxoheptanedioate. Succinyl-CoA + 2,3,4,5-Tetrahydrodipicolinate + H2O <=> CoA + N-Succinyl-2-L-amino-6-oxoheptanedioate (R04365, EC 2.3.1.117). Catalysed by 2,3,4,5-tetrahydropyridine-2,6-dicarboxylate N-succinyltransferase: dapD (AOT14_24770).
Step 6: N-Succinyl-2-L-amino-6-oxoheptanedioate <=> N-Succinyl-LL-2,6-diaminoheptanedioate. N-Succinyl-LL-2,6-diaminoheptanedioate + 2-Oxoglutarate <=> N-Succinyl-2-L-amino-6-oxoheptanedioate + L-Glutamate (R04475, EC 2.6.1.17). Catalysed by acetylornithine/N-succinyldiaminopimelate aminotransferase: argD (AOT14_28650).
Step 7: N-Succinyl-LL-2,6-diaminoheptanedioate <=> LL-2,6-Diaminoheptanedioate. N-Succinyl-LL-2,6-diaminoheptanedioate + H2O <=> Succinate + LL-2,6-Diaminoheptanedioate (R02734, EC 3.5.1.18). Catalysed by succinyl-diaminopimelate desuccinylase: dapE (AOT14_24750).
Step 8: LL-2,6-Diaminoheptanedioate <=> meso-2,6-Diaminoheptanedioate (R02735, EC 5.1.1.7). Catalysed by diaminopimelate epimerase: dapF (AOT14_06680).
Step 9: meso-2,6-Diaminoheptanedioate <=> L-Lysine. meso-2,6-Diaminoheptanedioate <=> L-Lysine + CO2 (R00451, EC 4.1.1.20). Catalysed by diaminopimelate decarboxylase: AOT14_00910; bifunctional diaminopimelate decarboxylase / aspartate kinase: AOT14_11440.

Methionine salvage pathway (module M00034, complete in this genome):
Step 1: L-Methionine <=> S-Adenosyl-L-methionine. Orthophosphate + Diphosphate + S-Adenosyl-L-methionine <=> ATP + L-Methionine + H2O (R00177, EC 2.5.1.6). Catalysed by S-adenosylmethionine synthetase: metK (AOT14_29760).
Step 2: S-Adenosyl-L-methionine <=> S-Adenosylmethioninamine. S-Adenosyl-L-methionine + H+ <=> S-Adenosylmethioninamine + CO2 (R00178, EC 4.1.1.50). Catalysed by S-adenosylmethionine decarboxylase: speD (AOT14_31580).
Step 3: S-Adenosylmethioninamine <=> 5'-Methylthioadenosine. S-Adenosylmethioninamine + Putrescine <=> 5'-Methylthioadenosine + Spermidine (R01920, EC 2.5.1.16). Catalysed by spermidine synthase: speE (AOT14_05560), AOT14_22880.
Step 4: 5'-Methylthioadenosine <=> 5-Methylthio-D-ribose. Reaction R01401. No gene is listed for this step.
Step 5: 5-Methylthio-D-ribose <=> S-Methyl-5-thio-D-ribose 1-phosphate. Reaction R04143. No gene is listed for this step.
* Alternative to steps 4-5: 5'-Methylthioadenosine <=> S-Methyl-5-thio-D-ribose 1-phosphate. 5'-Methylthioadenosine + Orthophosphate <=> Adenine + S-Methyl-5-thio-D-ribose 1-phosphate (R01402, EC 2.4.2.28). Catalysed by purine-nucleoside/S-methyl-5'-thioadenosine phosphorylase / adenosine deaminase: AOT14_10750.
Step 6: S-Methyl-5-thio-D-ribose 1-phosphate <=> S-Methyl-5-thio-D-ribulose 1-phosphate (R04420, EC 5.3.1.23). Catalysed by methylthioribose-1-phosphate isomerase: mtnA (AOT14_22620).
Step 7: S-Methyl-5-thio-D-ribulose 1-phosphate <=> 2,3-Diketo-5-methylthiopentyl-1-phosphate. S-Methyl-5-thio-D-ribulose 1-phosphate <=> 2,3-Diketo-5-methylthiopentyl-1-phosphate + H2O (R07392, EC 4.2.1.109). Catalysed by methylthioribulose-1-phosphate dehydratase: AOT14_20640.
Step 8: 2,3-Diketo-5-methylthiopentyl-1-phosphate <=> 2-Hydroxy-3-keto-5-methylthiopentenyl-1-phosphate. Reaction R07393. No gene is listed for this step.
Step 9: 2-Hydroxy-3-keto-5-methylthiopentenyl-1-phosphate <=> 1,2-Dihydroxy-5-(methylthio)pent-1-en-3-one. Reaction R07394. No gene is listed for this step.
* Alternative to steps 8-9: 2,3-Diketo-5-methylthiopentyl-1-phosphate <=> 1,2-Dihydroxy-5-(methylthio)pent-1-en-3-one. 2,3-Diketo-5-methylthiopentyl-1-phosphate + H2O <=> 1,2-Dihydroxy-5-(methylthio)pent-1-en-3-one + Orthophosphate (R07395, EC 3.1.3.77). Catalysed by enolase-phosphatase E1: masA (AOT14_20660).
Step 10: 1,2-Dihydroxy-5-(methylthio)pent-1-en-3-one <=> 4-Methylthio-2-oxobutanoic acid. 1,2-Dihydroxy-5-(methylthio)pent-1-en-3-one + Oxygen <=> 4-Methylthio-2-oxobutanoic acid + Formate (R07364, EC 1.13.11.54). Catalysed by 1,2-dihydroxy-3-keto-5-methylthiopentene dioxygenase: AOT14_20650.
Step 11: 4-Methylthio-2-oxobutanoic acid <=> L-Methionine. 4-Methylthio-2-oxobutanoic acid + L-Glutamate <=> L-Methionine + 2-Oxoglutarate (R07396, EC 2.6.1.57). Catalysed by aromatic-amino-acid transaminase: aspC (AOT14_00180).

Leucine degradation, leucine => acetoacetate + acetyl-CoA (module M00036, complete in this genome):
Step 1: L-Leucine <=> 4-Methyl-2-oxopentanoate. L-Leucine + 2-Oxoglutarate <=> 4-Methyl-2-oxopentanoate + L-Glutamate (R01090, EC 2.6.1.42). Catalysed by branched-chain amino acid aminotransferase: ilvE.
Step 2: 4-Methyl-2-oxopentanoate + Enzyme N6-(lipoyl)lysine => [Dihydrolipoyllysine-residue (2-methylpropanoyl)transferase] S-(3-methylbutanoyl)dihydrolipoyllysine. 4-Methyl-2-oxopentanoate + Thiamin diphosphate <=> 3-Methyl-1-hydroxybutyl-ThPP + CO2 (R07601, EC 1.2.4.4). Catalysed by 2-oxoisovalerate dehydrogenase E1 component subunit alpha: pdhA (AOT14_32820); 2-oxoisovalerate dehydrogenase E1 component subunit beta: AOT14_32830; 2-oxoisovalerate dehydrogenase E1 component: AOT14_22180. Then: 3-Methyl-1-hydroxybutyl-ThPP + Enzyme N6-(lipoyl)lysine <=> [Dihydrolipoyllysine-residue (2-methylpropanoyl)transferase] S-(3-methylbutanoyl)dihydrolipoyllysine + Thiamin diphosphate (R07602, EC 1.2.4.4). Catalysed by 2-oxoisovalerate dehydrogenase E1 component subunit alpha: pdhA; 2-oxoisovalerate dehydrogenase E1 component subunit beta: AOT14_32830; 2-oxoisovalerate dehydrogenase E1 component: AOT14_22180.
Step 3: [Dihydrolipoyllysine-residue (2-methylpropanoyl)transferase] S-(3-methylbutanoyl)dihydrolipoyllysine <=> 3-Methylbutanoyl-CoA + Enzyme N6-(dihydrolipoyl)lysine. 3-Methylbutanoyl-CoA + Enzyme N6-(dihydrolipoyl)lysine <=> CoA + [Dihydrolipoyllysine-residue (2-methylpropanoyl)transferase] S-(3-methylbutanoyl)dihydrolipoyllysine (R04097, EC 2.3.1.168). Catalysed by 2-oxoisovalerate dehydrogenase E2 component (dihydrolipoyl transacylase): AOT14_32850.
Step 4: Enzyme N6-(dihydrolipoyl)lysine <=> Enzyme N6-(lipoyl)lysine. Reaction R07618 (lpdA, odhL), as in step 6 of module M00009.
Step 5: From the product of step 3: 3-Methylbutanoyl-CoA <=> 3-Methylcrotonyl-CoA. 3-Methylbutanoyl-CoA + FAD <=> 3-Methylcrotonyl-CoA + FADH2 (R04095, EC 1.3.8.4). Catalysed by isovaleryl-CoA dehydrogenase: AOT14_34690.
Step 6: 3-Methylcrotonyl-CoA <=> 3-Methylglutaconyl-CoA. ATP + 3-Methylcrotonyl-CoA + HCO3- <=> ADP + Orthophosphate + 3-Methylglutaconyl-CoA (R04138, EC 6.4.1.4). Catalysed by 3-methylcrotonyl-CoA carboxylase alpha subunit: AOT14_34710; 3-methylcrotonyl-CoA carboxylase beta subunit: AOT14_34700.
Step 7: 3-Methylglutaconyl-CoA <=> (S)-3-Hydroxy-3-methylglutaryl-CoA. (S)-3-Hydroxy-3-methylglutaryl-CoA <=> 3-Methylglutaconyl-CoA + H2O (R02085, EC 4.2.1.18). Catalysed by methylglutaconyl-CoA hydratase: AOT14_20500.
Step 8: (S)-3-Hydroxy-3-methylglutaryl-CoA <=> Acetoacetate. (S)-3-Hydroxy-3-methylglutaryl-CoA <=> Acetyl-CoA + Acetoacetate (R01360, EC 4.1.3.4). Catalysed by hydroxymethylglutaryl-CoA lyase: hmgcL (AOT14_20510).

Deoxyribonucleotide biosynthesis, ADP/GDP/CDP/UDP => dATP/dGTP/dCTP/dUTP (module M00053, complete in this genome):
Step 1: ADP <=> dADP. dADP + Thioredoxin disulfide + H2O <=> Thioredoxin + ADP (R02017, EC 1.17.4.1). Catalysed by ribonucleoside-diphosphate reductase alpha chain: rrm1_1 (AOT14_33220), rrm1_2 (AOT14_34570); ribonucleoside-diphosphate reductase beta chain: AOT14_34560.
Step 2: dADP <=> dATP. ATP + dADP <=> ADP + dATP (R01137, EC 2.7.4.6). Catalysed by nucleoside-diphosphate kinase: ndk (AOT14_21730).
Step 3: New starting compound: GDP <=> dGDP. dGDP + Thioredoxin disulfide + H2O <=> GDP + Thioredoxin (R02019, EC 1.17.4.1). Catalysed by ribonucleoside-diphosphate reductase alpha chain: rrm1_1, rrm1_2; ribonucleoside-diphosphate reductase beta chain: AOT14_34560.
Step 4: dGDP <=> dGTP. ATP + dGDP <=> ADP + dGTP (R01857, EC 2.7.4.6). Catalysed by nucleoside-diphosphate kinase: ndk.
Step 5: New starting compound: CDP <=> dCDP. dCDP + Thioredoxin disulfide + H2O <=> Thioredoxin + CDP (R02024, EC 1.17.4.1). Catalysed by ribonucleoside-diphosphate reductase alpha chain: rrm1_1, rrm1_2; ribonucleoside-diphosphate reductase beta chain: AOT14_34560.
Step 6: dCDP <=> dCTP. ATP + dCDP <=> ADP + dCTP (R02326, EC 2.7.4.6). Catalysed by nucleoside-diphosphate kinase: ndk.
Step 7: New starting compound: UDP <=> dUDP. dUDP + Thioredoxin disulfide + H2O <=> Thioredoxin + UDP (R02018, EC 1.17.4.1). Catalysed by ribonucleoside-diphosphate reductase alpha chain: rrm1_1, rrm1_2; ribonucleoside-diphosphate reductase beta chain: AOT14_34560.
Step 8: dUDP <=> dUTP. ATP + dUDP <=> ADP + dUTP (R02331, EC 2.7.4.6). Catalysed by nucleoside-diphosphate kinase: ndk.

Siroheme biosynthesis, glutamyl-tRNA => siroheme (module M00846, complete in this genome):
Step 1: L-Glutamyl-tRNA(Glu) <=> (S)-4-Amino-5-oxopentanoate. Reaction R04109 (hemA), as in step 2 of module M00121.
Step 2: (S)-4-Amino-5-oxopentanoate <=> 5-Aminolevulinate. Reaction R02272 (hemL), as in step 3 of module M00121.
Step 3: 5-Aminolevulinate <=> Porphobilinogen. Reaction R00036 (hemB), as in step 4 of module M00121.
Step 4: Porphobilinogen <=> Hydroxymethylbilane. Reaction R00084 (hemC), as in step 5 of module M00121.
Step 5: Hydroxymethylbilane <=> Uroporphyrinogen III. Reaction R03165 (hemD), as in step 6 of module M00121.
Step 6: Uroporphyrinogen III <=> Precorrin 2. 2 S-Adenosyl-L-methionine + Uroporphyrinogen III <=> 2 S-Adenosyl-L-homocysteine + Precorrin 2 (R03194, EC 2.1.1.107). Catalysed by uroporphyrin-III C-methyltransferase / precorrin-2 dehydrogenase / sirohydrochlorin ferrochelatase: cysG (AOT14_27930); uroporphyrin-III C-methyltransferase: AOT14_04160.
Step 7: Precorrin 2 <=> Sirohydrochlorin. Precorrin 2 + NAD+ <=> Sirohydrochlorin + NADH + H+ (R03947, EC 1.3.1.76). Catalysed by uroporphyrin-III C-methyltransferase / precorrin-2 dehydrogenase / sirohydrochlorin ferrochelatase: cysG.
Step 8: Sirohydrochlorin <=> Siroheme. Siroheme + 2 H+ <=> Fe2+ + Sirohydrochlorin (R02864, EC 4.99.1.4). Catalysed by uroporphyrin-III C-methyltransferase / precorrin-2 dehydrogenase / sirohydrochlorin ferrochelatase: cysG.

Arginine biosynthesis, glutamate => acetylcitrulline => arginine (module M00845, complete in this genome):
Step 1: L-Glutamate <=> N-Acetyl-L-glutamate. Acetyl-CoA + L-Glutamate <=> CoA + N-Acetyl-L-glutamate (R00259, EC 2.3.1.1). Catalysed by bifunctional N-acetylglutamate synthase/kinase: AOT14_16010.
Step 2: N-Acetyl-L-glutamate <=> N-Acetyl-L-glutamate 5-phosphate. ATP + N-Acetyl-L-glutamate <=> ADP + N-Acetyl-L-glutamate 5-phosphate (R02649, EC 2.7.2.8). Catalysed by bifunctional N-acetylglutamate synthase/kinase: AOT14_16010.
Step 3: N-Acetyl-L-glutamate 5-phosphate <=> N-Acetyl-L-glutamate 5-semialdehyde. N-Acetyl-L-glutamate 5-semialdehyde + Orthophosphate + NADP+ <=> N-Acetyl-L-glutamate 5-phosphate + NADPH + H+ (R03443, EC 1.2.1.38). Catalysed by N-acetyl-gamma-glutamyl-phosphate reductase: argC (AOT14_16030).
Step 4: N-Acetyl-L-glutamate 5-semialdehyde <=> N-Acetylornithine. N-Acetylornithine + 2-Oxoglutarate <=> N-Acetyl-L-glutamate 5-semialdehyde + L-Glutamate (R02283, EC 2.6.1.11). Catalysed by acetylornithine/N-succinyldiaminopimelate aminotransferase: argD.
Step 5: N-Acetylornithine + Carbamoyl phosphate <=> N-Acetyl-L-citrulline. Carbamoyl phosphate + N-Acetylornithine <=> Orthophosphate + N-Acetyl-L-citrulline (R07245, EC 2.1.3.9). Catalysed by N-acetylornithine carbamoyltransferase: pyrB_2 (AOT14_15980).
Step 6: N-Acetyl-L-citrulline <=> L-Citrulline. N-Acetyl-L-citrulline + H2O <=> Acetate + L-Citrulline (R09107, EC 3.5.1.16). Catalysed by acetylornithine deacetylase: AOT14_16000.
Step 7: L-Citrulline + L-Aspartate <=> N-(L-Arginino)succinate. ATP + L-Citrulline + L-Aspartate <=> AMP + Diphosphate + N-(L-Arginino)succinate (R01954, EC 6.3.4.5). Catalysed by argininosuccinate synthase: argG (AOT14_15990).
Step 8: N-(L-Arginino)succinate <=> L-Arginine + Fumarate. N-(L-Arginino)succinate <=> Fumarate + L-Arginine (R01086, EC 4.3.2.1). Catalysed by argininosuccinate lyase: argH (AOT14_16040).

PreQ1 biosynthesis, GTP => 7-Aminomethyl-7-deazaguanine (module M00988, complete in this genome):
Step 1: GTP <=> Formamidopyrimidine nucleoside triphosphate. Reaction R00428 (folE, AOT14_02400), as in step 1 of module M00126.
Step 2: Formamidopyrimidine nucleoside triphosphate <=> 2,5-Diaminopyrimidine nucleoside triphosphate. Reaction R05046 (folE, AOT14_02400), as in step 2 of module M00126.
Step 3: 2,5-Diaminopyrimidine nucleoside triphosphate <=> 2,5-Diamino-6-(5'-triphosphoryl-3',4'-trihydroxy-2'-oxopentyl)-amino-4-oxopyrimidine. Reaction R05048 (folE, AOT14_02400), as in step 3 of module M00126.
Step 4: 2,5-Diamino-6-(5'-triphosphoryl-3',4'-trihydroxy-2'-oxopentyl)-amino-4-oxopyrimidine <=> 7,8-Dihydroneopterin 3'-triphosphate. Reaction R04639 (folE, AOT14_02400), as in step 4 of module M00126.
Step 5: 7,8-Dihydroneopterin 3'-triphosphate <=> 6-Carboxy-5,6,7,8-tetrahydropterin. 7,8-Dihydroneopterin 3'-triphosphate + H2O <=> 6-Carboxy-5,6,7,8-tetrahydropterin + Acetaldehyde + Triphosphate (R09959, EC 4.1.2.50). Catalysed by 6-pyruvoyltetrahydropterin/6-carboxytetrahydropterin synthase: ptps (AOT14_05980).
Step 6: 6-Carboxy-5,6,7,8-tetrahydropterin <=> 7-Carboxy-7-carbaguanine. 6-Carboxy-5,6,7,8-tetrahydropterin <=> 7-Carboxy-7-carbaguanine + Ammonia (R10002, EC 4.3.99.3). Catalysed by 7-carboxy-7-deazaguanine synthase: AOT14_11240.
Step 7: 7-Carboxy-7-carbaguanine <=> 7-Cyano-7-carbaguanine. 2 ATP + Ammonia + 7-Carboxy-7-carbaguanine <=> 2 AMP + 2 Diphosphate + 7-Cyano-7-carbaguanine (R09978, EC 6.3.4.20). Catalysed by 7-cyano-7-deazaguanine synthase: AOT14_05420, AOT14_11250.
Step 8: 7-Cyano-7-carbaguanine <=> 7-Aminomethyl-7-carbaguanine. 7-Aminomethyl-7-carbaguanine + 2 NADP+ <=> 7-Cyano-7-carbaguanine + 2 NADPH + 2 H+ (R07605, EC 1.7.1.13). Catalysed by 7-cyano-7-deazaguanine reductase: queF (AOT14_01070).
